Valine, leucine, and isoleucine metabolism in Enterococcus faecium E1133
Subsystem of AGORA2 Enterococcus faecium E1133, a genome-scale metabolic model of Enterococcus faecium E1133, version 2.01. It holds 9 reactions and 5 genes.

1. pyruvatethiamin diphosphate acetaldehydetransferase (ACLS_a), EC 2.2.1.6
   proton + Pyruvate + Thiamine diphosphate -> Carbon dioxide + Hydroxy ethyl Thiamin diphosphate  (cytosol)
   Genes: OGS_RS12055 or (OGS_RS07400 and OGS_RS07395)

2. Isoleucine Transaminase (ILETA), EC 2.6.1.42
   2-Oxoglutarate + L-isoleucine <-> 3-methyl-2-oxopentanoate + L-glutamate  (cytosol)
   Genes: 1138890.3.656_18.peg

3. 2-oxoisovalerate dehydrogenase (acylating; 3-methyl-2-oxopentanoate) (OIVD3), EC 1.2.1.25
   3-methyl-2-oxopentanoate + Coenzyme A + Nicotinamide adenine dinucleotide -> 2-methylbutanoyl-CoA(4-) + Carbon dioxide + Nicotinamide adenine dinucleotide - reduced  (cytosol)

4. Leucine Transaminase (LEUTA), EC 2.6.1.42, 2.6.1.6, 2.6.1.67
   2-Oxoglutarate + L-leucine <-> 4-methyl-2-oxopentanoate + L-glutamate  (cytosol)
   Genes: 1138890.3.656_18.peg

5. 2-oxoisovalerate dehydrogenase (acylating; 4-methyl-2-oxopentaoate) (OIVD1r), EC 1.2.1.25
   4-methyl-2-oxopentanoate + Coenzyme A + Nicotinamide adenine dinucleotide <-> Carbon dioxide + Isovaleryl-CoA + Nicotinamide adenine dinucleotide - reduced  (cytosol)

6. Valine Transaminase (VALTA), EC 2.6.1.42, 2.6.1.6
   2-Oxoglutarate + L-valine <-> 3-methyl-2-oxobutanoate + L-glutamate  (cytosol)
   Genes: 1138890.3.656_18.peg

7. Lipoamide synthase (LPAMS), EC 1.2.4.1
   S-Acetyldihydrolipoamide + Thiamine diphosphate -> Hydroxy ethyl Thiamin diphosphate + lipoamide  (cytosol)
   Genes: OGS_RS07395 and OGS_RS07400

8. methylmalonate-semialdehyde dehydrogenase (MMSAD1), EC 1.2.1.27
   2-methyl-3-oxopropanoate + Coenzyme A + Nicotinamide adenine dinucleotide -> Carbon dioxide + Nicotinamide adenine dinucleotide - reduced + Propanoyl-CoA  (cytosol)
   Genes: OGS_RS17435

9. methylmalonate-semialdehyde dehydrogenase (malonic semialdehyde) (MMSAD3), EC 1.2.1.27
   Coenzyme A + 3-oxopropanoate + Nicotinamide adenine dinucleotide -> Acetyl-CoA + Carbon dioxide + Nicotinamide adenine dinucleotide - reduced  (cytosol)
   Genes: OGS_RS17435